Cardiolipin Biosynthesis CL(i-13:0/i-19:0/i-17:0/i-13:0) (SMP0059384, PW060323)

Organism: Homo sapiens
Category: Disease

Summary
Cardiolipin (CL) is an important component of the inner mitochondrial membrane where it constitutes about 20% of the total lipid composition. It is essential for the optimal function of numerous enzymes that are involved in mitochondrial energy metabolism. (Wikipedia) Cardiolipin biosynthesis occurs mainly in the mitochondria, but there also exists an alternative synthesis route for CDP-diacylglycerol that takes place in the endoplasmic reticulum. This second route may supplement this pathway. All membrane-localized enzymes are coloured dark green in the image. First, dihydroxyacetone phosphate (or glycerone phosphate) from glycolysis is used by the cytosolic enzyme glycerol-3-phosphate dehydrogenase [NAD(+)] to synthesize sn-glycerol 3-phosphate. Second, the mitochondrial outer membrane enzyme glycerol-3-phosphate acyltransferase esterifies an acyl-group to the sn-1 position of sn-glycerol 3-phosphate to form 1-acyl-sn-glycerol 3-phosphate (lysophosphatidic acid or LPA). Third, the enzyme 1-acyl-sn-glycerol-3-phosphate acyltransferase converts LPA into phosphatidic acid (PA or 1,2-diacyl-sn-glycerol 3-phosphate) by esterifying an acyl-group to the sn-2 position of the glycerol backbone. PA is then transferred to the inner mitochondrial membrane to continue cardiolipin synthesis. Fourth, magnesium-dependent phosphatidate cytidylyltransferase catalyzes the conversion of PA into CDP-diacylglycerol. Fifth, CDP-diacylglycerol--glycerol-3-phosphate 3-phosphatidyltransferase synthesizes phosphatidylglycerophosphate (PGP). Sixth, phosphatidylglycerophosphatase and protein-tyrosine phosphatase dephosphorylates PGP to form phosphatidylglycerol (PG). Last, cardiolipin synthase catalyzes the synthesis of cardiolipin by transferring a phosphatidyl group from a second CDP-diacylglycerol to PG. It requires a divalent metal cation cofactor. Newly synthesized cardiolipins undergo remodeling, a process carried out by the enzyme tafazzin. A mutated tafazzin gene disrupts this post-synthetic remodeling and causes Barth syndrome (BTHS), an X-linked human disease (PMID: 16973164). BTHS patients seem to lack acyl specificity and consequently, many potential cardiolipin species can exist (PMID: 16226238).

Proteins
Phosphatidate cytidylyltransferase 2 (CDS2, O95674); Cardiolipin synthase (CRLS1, Q9UJA2); CDP-diacylglycerol--glycerol-3-phosphate 3-phosphatidyltransferase, mitochondrial (PGS1, Q32NB8); Glycerol-3-phosphate acyltransferase 1, mitochondrial (GPAM, Q9HCL2); Glycerol-3-phosphate dehydrogenase [NAD(+)], cytoplasmic (GPD1, P21695); Phosphatidylglycerophosphatase and protein-tyrosine phosphatase 1 (PTPMT1, Q8WUK0); 1-acyl-sn-glycerol-3-phosphate acyltransferase epsilon (AGPAT5, Q9NUQ2)

Metabolites
CDP-DG(i-13:0/i-19:0); CDP-DG(i-17:0/i-13:0); CL(i-13:0/i-19:0/i-17:0/i-13:0); Coenzyme A; Cytidine monophosphate; Cytidine triphosphate; Dihydroxyacetone phosphate; Glycerol 3-phosphate; Hydrogen Ion; Isononadecanoyl-CoA; Isotridecanoyl-CoA; LPA(i-13:0/0:0); NAD; NADH; PA(i-13:0/i-19:0); PG(i-13:0/i-19:0); PGP(i-13:0/i-19:0); Phosphate; Pyrophosphate; Water

Reactions
1. NADH + Dihydroxyacetone phosphate + Hydrogen Ion => NAD + Glycerol 3-phosphate; enzyme: Glycerol-3-phosphate dehydrogenase [NAD(+)], cytoplasmic (GPD1)
2. Isotridecanoyl-CoA + Glycerol 3-phosphate => Coenzyme A + LPA(i-13:0/0:0); enzyme: Glycerol-3-phosphate acyltransferase 1, mitochondrial (GPAM)
3. LPA(i-13:0/0:0) + Isononadecanoyl-CoA => Coenzyme A + PA(i-13:0/i-19:0); enzyme: 1-acyl-sn-glycerol-3-phosphate acyltransferase epsilon (AGPAT5)
4. Cytidine triphosphate + PA(i-13:0/i-19:0) => CDP-DG(i-13:0/i-19:0) + Pyrophosphate; enzyme: Phosphatidate cytidylyltransferase 2 (CDS2); EC 2.7.7.41
5. CDP-DG(i-13:0/i-19:0) + Glycerol 3-phosphate => PGP(i-13:0/i-19:0) + Cytidine monophosphate; enzyme: CDP-diacylglycerol--glycerol-3-phosphate 3-phosphatidyltransferase, mitochondrial (PGS1); EC 2.7.8.5
6. PGP(i-13:0/i-19:0) + Water => PG(i-13:0/i-19:0) + Phosphate; enzyme: Phosphatidylglycerophosphatase and protein-tyrosine phosphatase 1 (PTPMT1)
7. PG(i-13:0/i-19:0) + CDP-DG(i-17:0/i-13:0) => Cytidine monophosphate + CL(i-13:0/i-19:0/i-17:0/i-13:0); enzyme: Cardiolipin synthase (CRLS1)

Linked pathways
Glycolysis via Dihydroxyacetone phosphate

References
PMID 16678169, PMID 21173190, PMID 22409430, PMID 18238778, PMID 16460752, PMID 24549054, PMID 7772607, PMID 14702039, PMID 17974005